Sterol Biosynthesis in an organism or community that the file does not name
Subsystem of SRR9220207.asm1 (Gibbons-Lab/2021_microbiome_course_data), a genome-scale metabolic model of an organism or community that the file does not name. It holds 7 reactions and 4 genes.
The model file names no subsystems; reactions are grouped by the subsystem or pathway that their identifiers have in BiGG, VMH, KEGG or MetaCyc, so a group may be only a fragment of its pathway.

- CoA + R Mevalonate + 2 NADP+ <=> 2 H+ + Hydroxymethylglutaryl CoA + 2 NADPH in the cytosol. Hydroxymethylglutaryl CoA reductase (EC 1.1.1.34), encoded by k141_25_29. MetaNetX MNXR100659.
- ATP + R Mevalonate => R 5 Phosphomevalonate + ADP + H+ in the cytosol. Mevalonate kinase  atp (EC 2.7.1.36), encoded by k141_125_20 or k141_125_22. Rhea 17065, 17066; KEGG R02245; MetaNetX MNXR101495.
- R 5 Phosphomevalonate + ATP => R 5 Diphosphomevalonate + ADP in the cytosol. Phosphomevalonate kinase (EC 2.7.4.2), encoded by k141_125_20. Rhea 16341, 16342; KEGG R03245; MetaNetX MNXR103043.
- R 5 Diphosphomevalonate + ATP => ADP + CO2 + Isopentenyl diphosphate + Phosphate in the cytosol. Diphosphomevalonate decarboxylase (EC 4.1.1.33), encoded by k141_125_21. Rhea 23732, 23733; KEGG R01121; MetaNetX MNXR97776.
- CTP + R Mevalonate => R 5 Phosphomevalonate + CDP + H+ in the cytosol. Mevalonate kinase  ctp (EC 2.7.1.36), encoded by k141_125_22. MetaNetX MNXR101496.
- GTP + R Mevalonate => R 5 Phosphomevalonate + GDP + H+ in the cytosol. Mevalonate kinase  gtp (EC 2.7.1.36), encoded by k141_125_22. MetaNetX MNXR101497.
- R Mevalonate + UTP => R 5 Phosphomevalonate + H+ + UDP in the cytosol. Mevalonate kinase  utp (EC 2.7.1.36), encoded by k141_125_22. MetaNetX MNXR101498.